Cell wall biosynthesis in Ruminococcaceae nov ERR1022311
Subsystem of AGORA2 Ruminococcaceae nov ERR1022311, a genome-scale metabolic model of Ruminococcaceae nov ERR1022311, version 2.01. It holds 37 reactions and 16 genes.

reaction | equation | compartment | EC | gene rule | PMID
CDPGLYCGPT: CDP-glycerol polyglycerophosphate glycerophosphotransferase | N-Acetyl-beta-D-mannosaminyl-1,4-N-acetyl-D- glucosaminyldiphosphoundecaprenol + 45 CDPglycerol <-> 45 CMP + 45 H+ + Prenol-45n teichoic acid | cytosol | - | - | -
ALAPGPL: D-alanine-polyphosphoribitol ligase | 45 D-alanine + 45 ATP + Prenol-45n teichoic acid -> 45 AMP + 45 H2O + 45 Diphosphate + Prenol-45n teichoic acid-alanine substituted | cytosol | - | - | -
TECAAE: Teichoic acid D-alanine substituted export | Peptidoglycan polymer (n-1 subunits) + Prenol-45n teichoic acid-alanine substituted <-> glycerol teichoic acid (n=45), linked, D-ala substituted + Undecaprenyl phosphate | cytosol | - | - | -
ACGAMT: UDP-N-acetylglucosamine:undecaprenylphosphate N-acetylglucosamine -1-phosphate transferase | UDP-N-acetyl-alpha-D-glucosamine(2-) + Undecaprenyl phosphate -> UMP + Undecaprenyl diphospho N-acetyl-glucosamine | cytosol | 2.7.8.33 | ERR1022311.contigs.RAST.CDS.2723 | -
TECA4S: Minor teichoic acid synthesis (n=30) | H2O + 30 UDP-N-acetyl-D-galactosamine(2-) + 30 UDPglucose <-> minor teichoic acid (acetylgalactosamine glucose phosphate, n=30) + 30 UDP + 30 UMP | cytosol | - | - | -
PAPPT2: phospho-N-acetylmuramoyl-pentapeptide-transferase (gamma-glutamate) | UDP-N-acetylmuramoyl-L-alanyl-gamma-D-glutamyl-L-lysyl-D-alanyl-D-alanine + Undecaprenyl phosphate -> Undecaprenyl-diphospho-N-acetylmuramoyl-L-alanyl-gamma-D-glutamyl-L-lysyl-D-alanyl-D-alanine + UMP | cytosol | 2.7.8.13 | ERR1022311.contigs.RAST.CDS.766 | -
UAGPT2: UDP-N-acetylglucosamine-N-acetylmuramyl-(pentapeptide)pyrophosphoryl-undecaprenol N-acetylglucosamine transferase | Undecaprenyl-diphospho-N-acetylmuramoyl-L-alanyl-gamma-D-glutamyl-L-lysyl-D-alanyl-D-alanine + UDP-N-acetyl-alpha-D-glucosamine(2-) -> H+ + Undecaprenyl-diphospho-N-acetylmuramoyl-(N-acetylglucosamine)-L-alanyl-gamma-D-glutamyl-L-lysyl-D-alanyl-D-alanine + UDP | cytosol | 2.4.1.227 | ERR1022311.contigs.RAST.CDS.764 | -
GLNSP2: glutamine synthetase (uaaGgla) | ATP + Ammonium + Undecaprenyl-diphospho-N-acetylmuramoyl-(N-acetylglucosamine)-L-alanyl-gamma-D-glutamyl-L-lysyl-D-alanyl-D-alanine -> ADP + H+ + phosphate + Undecaprenyl-diphospho-N-acetylmuramoyl-(N-acetylglucosamine)-L-alanyl-D-isoglutaminyl-L-lysyl-D-alanyl-D-alanine | cytosol | 6.3.1.2 | ERR1022311.contigs.RAST.CDS.2700 | -
PAPPT3: phospho-N-acetylmuramoyl-pentapeptide-transferase (meso-2,6-diaminopimelate) | Undecaprenyl phosphate + UDP-N-acetylmuramoyl-L-alanyl-D-glutamyl-meso-2,6-diaminopimeloyl-D-alanyl-D-alanine -> Undecaprenyl-diphospho-N-acetylmuramoyl-L-alanyl-D-glutamyl-meso-2,6-diaminopimeloyl-D-alanyl-D-alanine + UMP | cytosol | 2.7.8.13 | ERR1022311.contigs.RAST.CDS.766 | -
UAGPT3: UDP-N-acetylglucosamine-N-acetylmuramyl-(pentapeptide)pyrophosphoryl-undecaprenol N-acetylglucosamine transferase | UDP-N-acetyl-alpha-D-glucosamine(2-) + Undecaprenyl-diphospho-N-acetylmuramoyl-L-alanyl-D-glutamyl-meso-2,6-diaminopimeloyl-D-alanyl-D-alanine -> H+ + Undecaprenyl-diphospho-N-acetylmuramoyl-(N-acetylglucosamine)-L-ala-D-glu-meso-2,6-diaminopimeloyl-D-ala-D-ala + UDP | cytosol | 2.4.1.227 | ERR1022311.contigs.RAST.CDS.764 | -
GLNSP3: glutamine synthetase (uaagmda) | ATP + Ammonium + Undecaprenyl-diphospho-N-acetylmuramoyl-(N-acetylglucosamine)-L-ala-D-glu-meso-2,6-diaminopimeloyl-D-ala-D-ala -> ADP + H+ + phosphate + Undecaprenyl-diphospho-N-acetylmuramoyl-(N-acetylglucosamine)-L-alanyl-D-glutaminyl-meso-2,6-diaminopimeloyl-D-alanyl-D-alanine | cytosol | 6.3.1.2 | ERR1022311.contigs.RAST.CDS.2700 | -
PEPGLY: Peptidoglycan subunit synthesis | Peptidoglycan polymer (n-1 subunits) + H+ + Undecaprenyl-diphospho-N-acetylmuramoyl-(N-acetylglucosamine)-L-ala-D-glu-meso-2,6-diaminopimeloyl-D-ala-D-ala -> Peptidoglycan polymer (n subunits) + CO2 + Undecaprenyl diphosphate | cytosol | - | ERR1022311.contigs.RAST.CDS.2625 | -
UDCPDP: undecaprenyl-diphosphatase | H2O + Undecaprenyl diphosphate -> H+ + phosphate + Undecaprenyl phosphate | cytosol | 3.6.1.27 | ERR1022311.contigs.RAST.CDS.908 | -
TECAGE: Teichoic acid glucose substituted export | Peptidoglycan polymer (n-1 subunits) + Prenol-45n teichoic acid-glucose substituted <-> glycerol teichoic acid (n=45), linked, glucose substituted + Undecaprenyl phosphate | cytosol | - | - | -
TECAUE: Teichoic acid unsubstituted export | Peptidoglycan polymer (n-1 subunits) + Prenol-45n teichoic acid <-> glycerol teichoic acid (n=45), linked, unsubstituted + Undecaprenyl phosphate | cytosol | - | - | -
PGPGT: Polyglycerol-phosphate alpha-glucosyltransferase | Prenol-45n teichoic acid + 45 UDPglucose <-> 45 H+ + Prenol-45n teichoic acid-glucose substituted + 45 UDP | cytosol | - | - | -
G1PACT: glucosamine-1-phosphate N-acetyltransferase | Acetyl-CoA + D-Glucosamine 1-phosphate -> N-Acetyl-D-glucosamine 1-phosphate + CoA + H+ | cytosol | 2.3.1.157 | ERR1022311.contigs.RAST.CDS.2731 and ERR1022311.contigs.RAST.CDS.2731 | -
GLNSP1: glutamine synthetase (uaaAgld) | ATP + Ammonium + Undecaprenyl-diphospho-N-acetylmuramoyl-(N-acetylglucosamine)-L-alanyl-D-glutamyl-L-lysyl-D-alanyl-D-alanine -> ADP + H+ + phosphate + Undecaprenyl-diphospho-N-acetylmuramoyl-(N-acetylglucosamine)-L-alanyl-D-glutaminyl-L-lysyl-D-alanyl-D-alanine | cytosol | 6.3.1.2 | ERR1022311.contigs.RAST.CDS.2700 | -
HDG3PACT: Hexadecanoyl(palmitoyl)-glycerol-3-phosphate O-acyltransferase | Glycerol 3-phosphate + fa6coa,Iso-C16:0 CoA Isohexadecanoyl-CoA <-> 1-hexadecanoyl-sn-glycerol 3-phosphate + CoA | cytosol | - | ERR1022311.contigs.RAST.CDS.2563 and ERR1022311.contigs.RAST.CDS.2164 | -
PGAMT: phosphoglucosamine mutase | D-Glucosamine 1-phosphate <-> D-Glucosamine 6-phosphate | cytosol | 5.4.2.10 | ERR1022311.contigs.RAST.CDS.748 or ERR1022311.contigs.RAST.CDS.717 | -
SGAT: Stearoyl-glycerol-3-phosphate O-acyltransferase | Glycerol 3-phosphate + Stearoyl-CoA (n-C18:0CoA) -> 1-octadecanoyl-sn-glycerol 3-phosphate + CoA | cytosol | - | ERR1022311.contigs.RAST.CDS.2563 and ERR1022311.contigs.RAST.CDS.2164 | -
TDG3PACT: Tetradecanoyl-CoA(myristoyl)-glycerol-3-phosphate O-acyltransferase | Glycerol 3-phosphate + Tetradecanoyl-CoA (n-C14:0CoA) <-> 1-tetradecanoyl-sn-glycerol 3-phosphate + CoA | cytosol | - | ERR1022311.contigs.RAST.CDS.2164 and ERR1022311.contigs.RAST.CDS.2563 | -
TECA5S140: myristoyl-lipoteichoic acid synthesis (n=24), linked, N-acetylglucosamine substituted | Myristoyllipoteichoic acid (n=24), linked, unsubstituted + 24 UDP-N-acetyl-alpha-D-glucosamine(2-) <-> 24 H+ + Myristoyllipoteichoic acid (n=24), linked, N-acetyl-D-glucosamine + 24 UDP | cytosol | 2.7.8.- | ERR1022311.contigs.RAST.CDS.2723 | -
TECA5S160: palmitoyl-lipoteichoic acid synthesis (n=24), linked, N-acetylglucosamine substituted | Palmitoyllipoteichoic acid (n=24), linked, unsubstituted + 24 UDP-N-acetyl-alpha-D-glucosamine(2-) <-> 24 H+ + Palmitoyllipoteichoic acid (n=24), linked, N-acetyl-D-glucosamine + 24 UDP | cytosol | 2.7.8.- | ERR1022311.contigs.RAST.CDS.2723 | -
TECA5S180: stearoyl-lipoteichoic acid synthesis (n=24), linked, N-acetylglucosamine substituted | Stearoyllipoteichoic acid (n=24), linked, unsubstituted + 24 UDP-N-acetyl-alpha-D-glucosamine(2-) <-> 24 H+ + Stearoyllipoteichoic acid (n=24), linked, N-acetyl-D-glucosamine + 24 UDP | cytosol | 2.7.8.- | ERR1022311.contigs.RAST.CDS.2723 | -
TECA5SAI15: anteisopentadecanoyl-lipoteichoic acid synthesis (n=24), linked, N-acetylglucosamine substituted | Anteisopentadecanoyllipoteichoic acid (n=24), linked, unsubstituted + 24 UDP-N-acetyl-alpha-D-glucosamine(2-) <-> Anteisopentadecanoyllipoteichoic acid (n=24), linked, N-acetyl-D-glucosamine + 24 H+ + 24 UDP | cytosol | 2.7.8.- | ERR1022311.contigs.RAST.CDS.2723 | -
TECA5SAI17: anteisoheptadecanoyl-lipoteichoic acid synthesis (n=24), linked, N-acetylglucosamine substituted | Anteisoheptadecanoyllipoteichoic acid (n=24), linked, unsubstituted + 24 UDP-N-acetyl-alpha-D-glucosamine(2-) <-> Anteisoheptadecanoyllipoteichoic acid (n=24), linked, N-acetyl-D-glucosamine + 24 H+ + 24 UDP | cytosol | 2.7.8.- | ERR1022311.contigs.RAST.CDS.2723 | -
TECA5SI14: isotetradecanoyl-lipoteichoic acid synthesis (n=24), linked, N-acetylglucosamine substituted | Isotetradecanoyllipoteichoic acid (n=24), linked, unsubstituted + 24 UDP-N-acetyl-alpha-D-glucosamine(2-) <-> 24 H+ + Isotetradecanoyllipoteichoic acid (n=24), linked, N-acetyl-D-glucosamine + 24 UDP | cytosol | 2.7.8.- | ERR1022311.contigs.RAST.CDS.2723 | -
TECA5SI15: isopentadecanoyl-lipoteichoic acid synthesis (n=24), linked, N-acetylglucosamine substituted | Isopentadecanoyllipoteichoic acid (n=24), linked, unsubstituted + 24 UDP-N-acetyl-alpha-D-glucosamine(2-) <-> 24 H+ + Isopentadecanoyllipoteichoic acid (n=24), linked, N-acetyl-D-glucosamine + 24 UDP | cytosol | 2.7.8.- | ERR1022311.contigs.RAST.CDS.2723 | -
TECA5SI16: isohexadecanoyl-lipoteichoic acid synthesis (n=24), linked, N-acetylglucosamine substituted | Isohexadecanoyllipoteichoic acid (n=24), linked, unsubstituted + 24 UDP-N-acetyl-alpha-D-glucosamine(2-) <-> 24 H+ + Isohexadecanoyllipoteichoic acid (n=24), linked, N-acetyl-D-glucosamine + 24 UDP | cytosol | 2.7.8.- | ERR1022311.contigs.RAST.CDS.2723 | -
TECA5SI17: isoheptadecanoyl-lipoteichoic acid synthesis (n=24), linked, N-acetylglucosamine substituted | Isoheptadecanoyllipoteichoic acid (n=24), linked, unsubstituted + 24 UDP-N-acetyl-alpha-D-glucosamine(2-) <-> 24 H+ + Isoheptadecanoyllipoteichoic acid (n=24), linked, N-acetyl-D-glucosamine + 24 UDP | cytosol | 2.7.8.- | ERR1022311.contigs.RAST.CDS.2723 | -
UAPGR: UDP-N-acetylenolpyruvoylglucosamine reductase | H+ + NADPH + UDP-N-acetyl-3-O-(1-carboxyvinyl)-D-glucosamine -> NADP+ + UDP-N-acetylmuramate | cytosol | 1.1.1.158 | ERR1022311.contigs.RAST.CDS.837 | -
UAMAS: UDP-N-acetylmuramoyl-L-alanine synthetase | L-alanine + ATP + UDP-N-acetylmuramate -> ADP + H+ + phosphate + UDP-N-acetylmuramoyl-L-alanine | cytosol | 6.3.2.8 | ERR1022311.contigs.RAST.CDS.1502 | -
UAMAGS: UDP-N-acetylmuramoyl-L-alanyl-D-glutamate synthetase | ATP + D-Glutamate + UDP-N-acetylmuramoyl-L-alanine -> ADP + H+ + phosphate + UDP-N-acetylmuramoyl-L-alanyl-D-glutamate | cytosol | 6.3.2.9 | ERR1022311.contigs.RAST.CDS.598 | -
UAAGDS: UDP-N-acetylmuramoyl-L-alanyl-D-glutamyl-meso-2,6-diaminopimelate synthetase | meso-2,6-Diaminoheptanedioate + ATP + UDP-N-acetylmuramoyl-L-alanyl-D-glutamate -> ADP + H+ + phosphate + UDP-N-acetylmuramoyl-L-alanyl-D-gamma-glutamyl-meso-2,6-diaminopimelate | cytosol | 6.3.2.13 | ERR1022311.contigs.RAST.CDS.768 | -
UGMDDS: UDP-N-acetylmuramoyl-L-alanyl-D-glutamyl-meso-2,6-diaminopimeloyl-D-alanyl-D-alanine synthetase | D-Alanyl-D-alanine + ATP + UDP-N-acetylmuramoyl-L-alanyl-D-gamma-glutamyl-meso-2,6-diaminopimelate -> ADP + H+ + phosphate + UDP-N-acetylmuramoyl-L-alanyl-D-glutamyl-meso-2,6-diaminopimeloyl-D-alanyl-D-alanine | cytosol | 6.3.2.15 | - | -
UDCPDPS: Undecaprenyl diphosphate synthase | Farnesyl diphosphate + 8 Isopentenyl diphosphate -> 8 Diphosphate + Undecaprenyl diphosphate | cytosol | 2.5.1.31 | ERR1022311.contigs.RAST.CDS.1596 | -